# Non-homologous end-joining - Chryseobacterium sp. IHB B 17019
KEGG pathway cih03450
Organism: Chryseobacterium sp. IHB B 17019 (Prokaryotes > Bacteria > Bacteroidota > Chryseobacterium)
Projected from a reference pathway through KEGG orthologs, so not all of it need apply to this organism.
Class: Genetic Information Processing > Replication and repair

Nonhomologous end joining (NHEJ) eliminates DNA double-strand breaks (DSBs) by direct ligation. NHEJ involves binding of the KU heterodimer to double-stranded DNA ends, recruitment of DNA-PKcs (MRX complex in yeast), processing of ends, and recruitment of the DNA ligase IV (LIG4)-XRCC4 complex, which brings about ligation. A recent study shows that bacteria accomplish NHEJ using just two proteins (Ku and DNA ligase), whereas eukaryotes require many factors. NHEJ repairs DSBs at all stages of the cell cycle, bringing about the ligation of two DNA DSBs without the need for sequence homology, and so is error-prone.

Genes
- ATE47_13455: Ku protein [K10979]
- ATE47_01435: DNA ligase [K01971; EC 6.5.1.1]
- ATE47_09765: ATP-dependent DNA ligase [K01971; EC 6.5.1.1]
- ATE47_13465: ATP-dependent DNA ligase [K01971; EC 6.5.1.1]
